KBase model GCF_000025945.1: Reactions with no subsystem (part 2 of 2)
Organism: Desulfotalea psychrophila LSv54
201 reactions and 159 genes.

- NADH + H+ + 13-methyl-trans-tetra-dec-2-enoyl-ACP => NAD + 13-methyl-tetra-decanoyl-ACP in the cytosol. 13-methyl-trans-tetra-dec-2-enoyl-ACP:NAD+ oxidoreductase (A-specific) (EC 1.3.1.0), encoded by DP_RS04645 and DP_RS05175.
- Malonyl-acyl-carrierprotein- + 13-methyl-tetra-decanoyl-ACP => CO2 + ACP + 15-methyl-3-oxo-hexa-decanoyl-ACP in the cytosol. 13-methyl-tetra-decanoyl-ACP:malonyl-[acyl-carrier-protein] C-acyltransferase (decarboxylating) (EC 2.3.1.0), encoded by DP_RS14160 and DP_RS09435 and DP_RS09390 and DP_RS12195 and DP_RS14135.
- NADPH + H+ + 15-methyl-3-oxo-hexa-decanoyl-ACP <=> NADP + 15-methyl-3-hydroxy-hexa-decanoyl-ACP in the cytosol. 15-methyl-3-oxo-hexa-decanoyl-ACP:NADP+ oxidoreductase (EC 1.1.1.0), encoded by DP_RS14145 and DP_RS09425 and DP_RS12215.
- 15-methyl-3-hydroxy-hexa-decanoyl-ACP => H2O + 15-methyl-trans-hexa-dec-2-enoyl-ACP in the cytosol. 15-methyl-3-hydroxy-hexa-decanoyl-ACP hydro-lyase (EC 4.2.1.0), no gene assigned.
- NADH + H+ + 15-methyl-trans-hexa-dec-2-enoyl-ACP => NAD + 15-methyl-hexa-decanoyl-ACP in the cytosol. 15-methyl-trans-hexa-dec-2-enoyl-ACP:NAD+ oxidoreductase (A-specific) (EC 1.3.1.0), encoded by DP_RS04645 and DP_RS05175.
- NADPH + H+ + 4-methyl-3-oxo-pentanoyl-ACP <=> NADP + 4-methyl-3-hydroxy-pentanoyl-ACP in the cytosol. 4-methyl-3-oxo-pentanoyl-ACP:NADP+ oxidoreductase (EC 1.1.1.0), encoded by DP_RS14145 and DP_RS09425 and DP_RS12215.
- NADPH + H+ + 4-methyl-3-oxo-hexanoyl-ACP <=> NADP + 4-methyl-3-hydroxy-hexanoyl-ACP in the cytosol. 4-methyl-3-oxo-hexanoyl-ACP:NADP+ oxidoreductase (EC 1.1.1.0), encoded by DP_RS14145 and DP_RS09425 and DP_RS12215.
- 4-methyl-3-hydroxy-hexanoyl-ACP => H2O + 4-methyl-trans-hex-2-enoyl-ACP in the cytosol. 4-methyl-3-hydroxy-hexanoyl-ACP hydro-lyase (EC 4.2.1.0), no gene assigned.
- NADH + H+ + 4-methyl-trans-hex-2-enoyl-ACP => NAD + 4-methyl-hexanoyl-ACP in the cytosol. 4-methyl-trans-hex-2-enoyl-ACP:NAD+ oxidoreductase (A-specific) (EC 1.3.1.0), encoded by DP_RS04645 and DP_RS05175.
- Malonyl-acyl-carrierprotein- + 4-methyl-hexanoyl-ACP => CO2 + ACP + 6-methyl-3-oxo-octanoyl-ACP in the cytosol. 4-methyl-hexanoyl-ACP:malonyl-[acyl-carrier-protein] C-acyltransferase (decarboxylating) (EC 2.3.1.0), encoded by DP_RS14160 and DP_RS09435 and DP_RS09390 and DP_RS12195 and DP_RS14135.
- NADPH + H+ + 6-methyl-3-oxo-octanoyl-ACP <=> NADP + 6-methyl-3-hydroxy-octanoyl-ACP in the cytosol. 6-methyl-3-oxo-octanoyl-ACP:NADP+ oxidoreductase (EC 1.1.1.0), encoded by DP_RS14145 and DP_RS09425 and DP_RS12215.
- 6-methyl-3-hydroxy-octanoyl-ACP => H2O + 6-methyl-trans-oct-2-enoyl-ACP in the cytosol. 6-methyl-3-hydroxy-octanoyl-ACP hydro-lyase (EC 4.2.1.0), no gene assigned.
- NADH + H+ + 6-methyl-trans-oct-2-enoyl-ACP => NAD + 6-methyl-octanoyl-ACP in the cytosol. 6-methyl-trans-oct-2-enoyl-ACP:NAD+ oxidoreductase (A-specific) (EC 1.3.1.0), encoded by DP_RS04645 and DP_RS05175.
- Malonyl-acyl-carrierprotein- + 6-methyl-octanoyl-ACP => CO2 + ACP + 8-methyl-3-oxo-decanoyl-ACP in the cytosol. 6-methyl-octanoyl-ACP:malonyl-[acyl-carrier-protein] C-acyltransferase (decarboxylating) (EC 2.3.1.0), encoded by DP_RS14160 and DP_RS09435 and DP_RS09390 and DP_RS12195 and DP_RS14135.
- NADPH + H+ + 8-methyl-3-oxo-decanoyl-ACP <=> NADP + 8-methyl-3-hydroxy-decanoyl-ACP in the cytosol. 8-methyl-3-oxo-decanoyl-ACP:NADP+ oxidoreductase (EC 1.1.1.0), encoded by DP_RS14145 and DP_RS09425 and DP_RS12215.
- 8-methyl-3-hydroxy-decanoyl-ACP => H2O + 8-methyl-trans-dec-2-enoyl-ACP in the cytosol. 8-methyl-3-hydroxy-decanoyl-ACP hydro-lyase (EC 4.2.1.0), no gene assigned.
- NADH + H+ + 8-methyl-trans-dec-2-enoyl-ACP => NAD + 8-methyl-decanoyl-ACP in the cytosol. 8-methyl-trans-dec-2-enoyl-ACP:NAD+ oxidoreductase (A-specific) (EC 1.3.1.0), encoded by DP_RS04645 and DP_RS05175.
- Malonyl-acyl-carrierprotein- + 8-methyl-decanoyl-ACP => CO2 + ACP + 10-methyl-3-oxo-dodecanoyl-ACP in the cytosol. 8-methyl-decanoyl-ACP:malonyl-[acyl-carrier-protein] C-acyltransferase (decarboxylating) (EC 2.3.1.0), encoded by DP_RS14160 and DP_RS09435 and DP_RS09390 and DP_RS12195 and DP_RS14135.
- NADPH + H+ + 10-methyl-3-oxo-dodecanoyl-ACP <=> NADP + 10-methyl-3-hydroxy-dodecanoyl-ACP in the cytosol. 10-methyl-3-oxo-dodecanoyl-ACP:NADP+ oxidoreductase (EC 1.1.1.0), encoded by DP_RS14145 and DP_RS09425 and DP_RS12215.
- 10-methyl-3-hydroxy-dodecanoyl-ACP => H2O + 10-methyl-trans-dodec-2-enoyl-ACP in the cytosol. 10-methyl-3-hydroxy-dodecanoyl-ACP hydro-lyase (EC 4.2.1.0), no gene assigned.
- NADH + H+ + 10-methyl-trans-dodec-2-enoyl-ACP => NAD + 10-methyl-dodecanoyl-ACP in the cytosol. 10-methyl-trans-dodec-2-enoyl-ACP:NAD+ oxidoreductase (A-specific) (EC 1.3.1.0), encoded by DP_RS04645 and DP_RS05175.
- Malonyl-acyl-carrierprotein- + 10-methyl-dodecanoyl-ACP => CO2 + ACP + 12-methyl-3-oxo-tetra-decanoyl-ACP in the cytosol. 10-methyl-dodecanoyl-ACP:malonyl-[acyl-carrier-protein] C-acyltransferase (decarboxylating) (EC 2.3.1.0), encoded by DP_RS14160 and DP_RS09435 and DP_RS09390 and DP_RS12195 and DP_RS14135.
- NADPH + H+ + 12-methyl-3-oxo-tetra-decanoyl-ACP <=> NADP + 12-methyl-3-hydroxy-tetra-decanoyl-ACP in the cytosol. 12-methyl-3-oxo-tetra-decanoyl-ACP:NADP+ oxidoreductase (EC 1.1.1.0), encoded by DP_RS14145 and DP_RS09425 and DP_RS12215.
- 12-methyl-3-hydroxy-tetra-decanoyl-ACP => H2O + 12-methyl-trans-tetra-dec-2-enoyl-ACP in the cytosol. 12-methyl-3-hydroxy-tetra-decanoyl-ACP hydro-lyase (EC 4.2.1.0), no gene assigned.
- NADH + H+ + 12-methyl-trans-tetra-dec-2-enoyl-ACP => NAD + 12-methyl-tetra-decanoyl-ACP in the cytosol. 12-methyl-trans-tetra-dec-2-enoyl-ACP:NAD+ oxidoreductase (A-specific) (EC 1.3.1.0), encoded by DP_RS04645 and DP_RS05175.
- Malonyl-acyl-carrierprotein- + 12-methyl-tetra-decanoyl-ACP => CO2 + ACP + 14-methyl-3-oxo-hexa-decanoyl-ACP in the cytosol. 12-methyl-tetra-decanoyl-ACP:malonyl-[acyl-carrier-protein] C-acyltransferase (decarboxylating) (EC 2.3.1.0), encoded by DP_RS14160 and DP_RS09435 and DP_RS09390 and DP_RS12195 and DP_RS14135.
- NADPH + H+ + 14-methyl-3-oxo-hexa-decanoyl-ACP <=> NADP + 14-methyl-3-hydroxy-hexa-decanoyl-ACP in the cytosol. 14-methyl-3-oxo-hexa-decanoyl-ACP:NADP+ oxidoreductase (EC 1.1.1.0), encoded by DP_RS14145 and DP_RS09425 and DP_RS12215.
- 14-methyl-3-hydroxy-hexa-decanoyl-ACP => H2O + 14-methyl-trans-hexa-dec-2-enoyl-ACP in the cytosol. 14-methyl-3-hydroxy-hexa-decanoyl-ACP hydro-lyase (EC 4.2.1.0), no gene assigned.
- NADH + H+ + 14-methyl-trans-hexa-dec-2-enoyl-ACP => NAD + 14-methyl-hexa-decanoyl-ACP in the cytosol. 14-methyl-trans-hexa-dec-2-enoyl-ACP:NAD+ oxidoreductase (A-specific) (EC 1.3.1.0), encoded by DP_RS04645 and DP_RS05175.
- Citrate <=> Isocitrate in the cytosol. citrate hydroxymutase (EC 4.2.1.3), encoded by DP_RS00645. KEGG R01324.
- => DNA replication in the cytosol. DNA replication, encoded by DP_RS03235 and DP_RS04475 and DP_RS03240 and DP_RS05055 and DP_RS01385 and DP_RS16715 and DP_RS03245 and DP_RS11615 and DP_RS13090 and DP_RS08440 and DP_RS11265 and DP_RS16620 and DP_RS07285 and DP_RS04045 and DP_RS11620.
- H2O + gly-asp-L <=> Glycine + L-Aspartate in the cytosol. aminopeptidase (EC 3.4.13.18), encoded by (DP_RS11430 and DP_RS05770) or DP_RS13220 or DP_RS00635 or DP_RS11055.
- H2O + Gly-Phe <=> Glycine + L-Phenylalanine in the cytosol. Gly-Phe aminopeptidase (EC 3.4.11.2), encoded by (DP_RS11430 and DP_RS05770) or DP_RS13220 or DP_RS00635 or DP_RS11055.
- H2O + L-alanylglycine <=> Glycine + L-Alanine in the cytosol. aminopeptidase (EC 3.4.13.18), encoded by (DP_RS11430 and DP_RS05770) or DP_RS13220 or DP_RS00635 or DP_RS11055.
- H2O + Gly-Tyr <=> Glycine + L-Tyrosine in the cytosol. Gly-Try aminopeptidase (EC 3.4.11.2), encoded by (DP_RS11430 and DP_RS05770) or DP_RS13220 or DP_RS00635 or DP_RS11055.
- H2O + Gly-Gln <=> Glycine + L-Glutamine in the cytosol. aminopeptidase (EC 3.4.13.18), encoded by (DP_RS11430 and DP_RS05770) or DP_RS13220 or DP_RS00635 or DP_RS11055.
- H2O + Gly-Cys <=> Glycine + L-Cysteine in the cytosol. Gly-Cys aminopeptidase (EC 3.4.11.2), encoded by (DP_RS11430 and DP_RS05770) or DP_RS13220 or DP_RS00635 or DP_RS11055.
- H2O + gly-glu-L <=> L-Glutamate + Glycine in the cytosol. methionyl aminopeptidase, encoded by (DP_RS11430 and DP_RS05770) or DP_RS13220 or DP_RS00635 or DP_RS11055.
- ATP + L-Glutamate + 10-Formyltetrahydrofolate => ADP + Phosphate + H+ + 10-Formyl-THF-L-glutamate in the cytosol. 10-Formyltetrahydrofolate:L-glutamate ligase (ADP-forming) (EC 6.3.2.12, 6.3.2.17), encoded by DP_RS14580. KEGG R01654.
- H2O + ala-L-glu-L <=> L-Glutamate + L-Alanine in the cytosol. methionyl aminopeptidase, encoded by (DP_RS11430 and DP_RS05770) or DP_RS13220 or DP_RS00635 or DP_RS11055.
- 2-Oxoglutarate + 4-Hydroxy-L-glutamate <=> L-Glutamate + 4-Hydroxy-2-oxoglutarate in the cytosol. 4-Hydroxy-L-glutamate:2-oxoglutarate aminotransferase (EC 2.6.1.23), encoded by DP_RS07370 and DP_RS14870 and DP_RS03070. KEGG R03266.
- H2O + ala-L-Thr-L <=> L-Alanine + L-Threonine in the cytosol. methionyl aminopeptidase, encoded by (DP_RS11430 and DP_RS05770) or DP_RS13220 or DP_RS00635 or DP_RS11055.
- H2O + Ala-Gln <=> L-Alanine + L-Glutamine in the cytosol. aminopeptidase (EC 3.4.13.18), encoded by (DP_RS11430 and DP_RS05770) or DP_RS13220 or DP_RS00635 or DP_RS11055.
- H2O + ala-L-asp-L <=> L-Alanine + L-Aspartate in the cytosol. aminopeptidase (EC 3.4.13.18), encoded by (DP_RS11430 and DP_RS05770) or DP_RS13220 or DP_RS00635 or DP_RS11055.
- H2O + Ala-His <=> L-Alanine + L-Histidine in the cytosol. aminopeptidase (EC 3.4.13.18), encoded by (DP_RS11430 and DP_RS05770) or DP_RS13220 or DP_RS00635 or DP_RS11055.
- H2O + H+ + met-L-ala-L <=> L-Alanine + L-Methionine in the cytosol. methionyl aminopeptidase, encoded by (DP_RS11430 and DP_RS05770) or DP_RS13220 or DP_RS00635 or DP_RS11055.
- H2O + Gly-Met <=> Glycine + L-Methionine in the cytosol. aminopeptidase (EC 3.4.13.18), encoded by (DP_RS11430 and DP_RS05770) or DP_RS13220 or DP_RS00635 or DP_RS11055.
- H2O + Gly-Leu <=> Glycine + L-Leucine in the cytosol. Gly-Leu aminopeptidase (EC 3.4.11.2), encoded by (DP_RS11430 and DP_RS05770) or DP_RS13220 or DP_RS00635 or DP_RS11055.
- H2O + gly-asn-L <=> Glycine + L-Asparagine in the cytosol. methionyl aminopeptidase, encoded by (DP_RS11430 and DP_RS05770) or DP_RS13220 or DP_RS00635 or DP_RS11055.
- NAD + TTP <=> NADP + H+ + dTDP in the cytosol. NAD kinase (dTTP) (EC 2.7.1.23), encoded by DP_RS11400.
- H2O + gly-pro-L => Glycine + L-Proline in the cytosol. methionyl aminopeptidase, encoded by (DP_RS11430 and DP_RS05770) or DP_RS13220 or DP_RS00635 or DP_RS11055.
- ATP + CoA + fa4 => PPi + AMP + fa4coa in the cytosol. FACOAL150(anteiso) (EC 6.2.1.3), encoded by DP_RS06760 and DP_RS02765 and DP_RS00425 and DP_RS06065 and DP_RS00310.
- CO2 + Acetyl-CoA + H+ + Reducedferredoxin <=> CoA + Pyruvate + Oxidizedferredoxin in the cytosol. pyruvate ferredoxin oxidoreductase (EC 1.2.7.1), encoded by DP_RS16680 or DP_RS06060 or DP_RS06055 or DP_RS16680 or DP_RS14620.
- TPP + ALCTT <=> Pyruvate + 2-Hydroxyethyl-ThPP in the cytosol. 2-Acetolactate pyruvate-lyase (carboxylating) (EC 2.2.1.6), encoded by DP_RS14055 and DP_RS14050. KEGG R03050.
- 2-Oxobutyrate + 2-Hydroxyethyl-ThPP <=> TPP + 2-Aceto-2-hydroxybutanoate in the cytosol. (S)-2-Aceto-2-hydroxybutanoate pyruvate-lyase (carboxylating) (EC 2.2.1.6), encoded by DP_RS14055 and DP_RS14050. KEGG R04673.
- NADH + H+ + 14-methyl-trans-pentadec-2-enoyl-ACP => NAD + 14-methyl-pentadecanoyl-ACP in the cytosol. 14-methyl-trans-pentadec-2-enoyl-ACP:NAD+ oxidoreductase (A-specific) (EC 1.3.1.0), encoded by DP_RS04645 and DP_RS05175.
- H2O + AIR <=> 0.5 O2 + Phosphate + H+ + Glycolaldehyde + Toxopyrimidine in the cytosol. 4-amino-5-hydroxymethyl-2-methylpyrimidine synthetase, encoded by DP_RS12645.
- Acetyl-CoA + Carboxybiotin-carboxyl-carrier protein => Malonyl-CoA + Holo-[carboxylase] in the cytosol. Acetyl-CoA:carbon-dioxide ligase (ADP-forming) (EC 6.4.1.2), encoded by DP_RS09245. KEGG R04386.
- NADH + H+ + 10-methyl-trans-undec-2-enoyl-ACP => NAD + 10-methyl-undecanoyl-ACP in the cytosol. 10-methyl-trans-undec-2-enoyl-ACP:NAD+ oxidoreductase (A-specific) (EC 1.3.1.0), encoded by DP_RS04645 and DP_RS05175.
- Malonyl-acyl-carrierprotein- + 10-methyl-undecanoyl-ACP => CO2 + ACP + 12-methyl-3-oxo-tridecanoyl-ACP in the cytosol. 10-methyl-undecanoyl-ACP:malonyl-[acyl-carrier-protein] C-acyltransferase (decarboxylating) (EC 2.3.1.0), encoded by DP_RS14160 and DP_RS09435 and DP_RS09390 and DP_RS12195 and DP_RS14135.
- NADPH + H+ + 12-methyl-3-oxo-tridecanoyl-ACP <=> NADP + 12-methyl-3-hydroxy-tridecanoyl-ACP in the cytosol. 12-methyl-3-oxo-tridecanoyl-ACP:NADP+ oxidoreductase (EC 1.1.1.0), encoded by DP_RS14145 and DP_RS09425 and DP_RS12215.
- NADH + H+ + 6-methyl-trans-hept-2-enoyl-ACP => NAD + 6-methyl-heptanoyl-ACP in the cytosol. 6-methyl-trans-hept-2-enoyl-ACP:NAD+ oxidoreductase (A-specific) (EC 1.3.1.0), encoded by DP_RS04645 and DP_RS05175.
- Malonyl-acyl-carrierprotein- + 6-methyl-heptanoyl-ACP => CO2 + ACP + 8-methyl-3-oxo-nonanoyl-ACP in the cytosol. 6-methyl-heptanoyl-ACP:malonyl-[acyl-carrier-protein] C-acyltransferase (decarboxylating) (EC 2.3.1.0), encoded by DP_RS14160 and DP_RS09435 and DP_RS09390 and DP_RS12195 and DP_RS14135.
- NADPH + H+ + 8-methyl-3-oxo-nonanoyl-ACP <=> NADP + 8-methyl-3-hydroxy-nonanoyl-ACP in the cytosol. 8-methyl-3-oxo-nonanoyl-ACP:NADP+ oxidoreductase (EC 1.1.1.0), encoded by DP_RS14145 and DP_RS09425 and DP_RS12215.
- H+ + dATP + GMP <=> GDP + dADP in the cytosol. guanylate kinase (GMP:dATP), encoded by DP_RS14490.
- => RNA transcription in the cytosol. RNA transcription, encoded by DP_RS04325 and DP_RS05635 and DP_RS16630 and DP_RS13275 and DP_RS05630 and DP_RS06290 and DP_RS12670 and DP_RS05795 and DP_RS14205.
- H2O + Ala-Leu => L-Alanine + L-Leucine in the cytosol. aminopeptidase (EC 3.4.13.18), encoded by (DP_RS11430 and DP_RS05770) or DP_RS13220 or DP_RS00635 or DP_RS11055.
- ATP + CoA + fa12 => PPi + AMP + fa12coa in the cytosol. FACOAL170(anteiso) (EC 6.2.1.3), encoded by DP_RS06760 and DP_RS02765 and DP_RS00425 and DP_RS06065 and DP_RS00310.
- => Protein biosynthesis in the cytosol. Protein biosynthesis, encoded by DP_RS13975 and DP_RS05640 and DP_RS13245 and DP_RS03210 and DP_RS13835 and DP_RS05645 and DP_RS05720 and DP_RS08350 and DP_RS03595 and DP_RS06725 and DP_RS05790 and DP_RS13190 and DP_RS05755 and DP_RS07255 and DP_RS08555 and DP_RS05620 and DP_RS00585 and DP_RS07260 and DP_RS05700 and DP_RS03810 and DP_RS07680 and DP_RS05725 and DP_RS05685 and DP_RS14215 and DP_RS13200 and DP_RS05810 and DP_RS05750 and DP_RS00270 and DP_RS02845 and DP_RS05800 and DP_RS05695 and DP_RS05690 and DP_RS05730 and DP_RS08210 and DP_RS05660 and DP_RS06720 and DP_RS05670 and DP_RS05805 and DP_RS06750 and DP_RS04010 and DP_RS05785 and DP_RS05760 and DP_RS02840 and DP_RS08270 and DP_RS07270 and DP_RS05615 and DP_RS05735 and DP_RS05745 and DP_RS05675 and DP_RS03215 and DP_RS12975 and DP_RS09160 and DP_RS08990 and DP_RS13160 and DP_RS07245 and DP_RS05705 and DP_RS14825 and DP_RS04210 and DP_RS13180 and DP_RS05625 and DP_RS13155 and DP_RS17145 and DP_RS05780 and DP_RS07545 and DP_RS07250 and DP_RS05680 and DP_RS14535 and DP_RS05740 and DP_RS05665 and DP_RS04320 and DP_RS05710 and DP_RS13895 and DP_RS14190 and DP_RS05715 and DP_RS13175.
- hexadecanoyl-acp + Malonyl-acyl-carrierprotein- => CO2 + ACP + 3-Oxooctodecanoyl-ACP in the cytosol. 3-Oxooctodecanoyl-ACP:malonyl-[acyl-carrier-protein] C-acyltransferase (decarboxylating) (EC 2.3.1.0), encoded by DP_RS14160 and DP_RS09435 and DP_RS09390 and DP_RS12195 and DP_RS14135.
- NADPH + H+ + 3-Oxooctodecanoyl-ACP <=> NADP + 3-Hydroxyoctodecanoyl-ACP in the cytosol. 3-Hydroxyoctodecanoyl-ACP:NADP+ oxidoreductase (EC 1.1.1.0), encoded by DP_RS14145 and DP_RS09425 and DP_RS12215.
- H2O + 5-Hydroxyisourate => CO2 + H+ + (R)-Allantoin in the cytosol. rxn04132, no gene assigned. KEGG R06063.
- D-mannose-6-phosphate <=> D-fructose-6-phosphate in the cytosol. D-mannose-6-phosphate aldose-ketose-isomerase (EC 5.3.1.8), encoded by DP_RS14815 and DP_RS12430. KEGG R00772.
- D-glucose-6-phosphate <=> D-fructose-6-phosphate in the cytosol. D-glucose-6-phosphate aldose-ketose-isomerase (EC 5.3.1.9), encoded by DP_RS04065. KEGG R00771.
- ATP + CoA + fa1 => PPi + AMP + fa1coa in the cytosol. FACOAL140(ISO) (EC 6.2.1.3), encoded by DP_RS06760 and DP_RS02765 and DP_RS00425 and DP_RS06065 and DP_RS00310.
- H2O + alpha-Methyl-D-glucoside <=> D-Glucose + Methanol in the cytosol. beta-glucosidase (methyl-alpha-D-glucoside) (EC 3.2.1.21), encoded by DP_RS12390.
- H2O + beta-Methylglucoside <=> D-Glucose + Methanol in the cytosol. beta-glucosidase (EC 3.2.1.21), encoded by DP_RS12390.
- NADH + H+ + 4-methyl-trans-pent-2-enoyl-ACP => NAD + 4-methyl-pentanoyl-ACP in the cytosol. 4-methyl-trans-pent-2-enoyl-ACP:NAD+ oxidoreductase (A-specific) (EC 1.3.1.0), encoded by DP_RS04645 and DP_RS05175.
- Malonyl-acyl-carrierprotein- + 4-methyl-pentanoyl-ACP => CO2 + ACP + 6-methyl-3-oxo-heptanoyl-ACP in the cytosol. 4-methyl-pentanoyl-ACP:malonyl-[acyl-carrier-protein] C-acyltransferase (decarboxylating) (EC 2.3.1.0), encoded by DP_RS14160 and DP_RS09435 and DP_RS09390 and DP_RS12195 and DP_RS14135.
- NADPH + H+ + 6-methyl-3-oxo-heptanoyl-ACP <=> NADP + 6-methyl-3-hydroxy-heptanoyl-ACP in the cytosol. 6-methyl-3-oxo-heptanoyl-ACP:NADP+ oxidoreductase (EC 1.1.1.0), encoded by DP_RS14145 and DP_RS09425 and DP_RS12215.
- NADH + H+ + 12-methyl-trans-tridec-2-enoyl-ACP => NAD + 12-methyl-tridecanoyl-ACP in the cytosol. 12-methyl-trans-tridec-2-enoyl-ACP:NAD+ oxidoreductase (A-specific) (EC 1.3.1.0), encoded by DP_RS04645 and DP_RS05175.
- Malonyl-acyl-carrierprotein- + 12-methyl-tridecanoyl-ACP => CO2 + ACP + 14-methyl-3-oxo-pentadecanoyl-ACP in the cytosol. 12-methyl-tridecanoyl-ACP:malonyl-[acyl-carrier-protein] C-acyltransferase (decarboxylating) (EC 2.3.1.0), encoded by DP_RS14160 and DP_RS09435 and DP_RS09390 and DP_RS12195 and DP_RS14135.
- NADPH + H+ + 14-methyl-3-oxo-pentadecanoyl-ACP <=> NADP + 14-methyl-3-hydroxy-pentadecanoyl-ACP in the cytosol. 14-methyl-3-oxo-pentadecanoyl-ACP:NADP+ oxidoreductase (EC 1.1.1.0), encoded by DP_RS14145 and DP_RS09425 and DP_RS12215.
- H+ + Glycerol-3-phosphate + Palmitoyl-CoA => CoA + 1-hexadecanoyl-sn-glycerol 3-phosphate in the cytosol. glycerol-3-phosphate: acyl-coa acyltransferase (16:0) (EC 2.3.1.15), encoded by DP_RS02675.
- Palmitoyl-CoA + 1-hexadecanoyl-sn-glycerol 3-phosphate => CoA + 1,2-dihexadecanoyl-sn-glycerol 3-phosphate in the cytosol. palmitoyl-1-acylglycerol-3-phosphate O-acyltransferase (EC 2.3.1.51), encoded by DP_RS09475 and DP_RS01660.
- ATP + CoA + fa11 => PPi + AMP + fa11coa in the cytosol. FACOAL170(ISO) (EC 6.2.1.3), encoded by DP_RS06760 and DP_RS02765 and DP_RS00425 and DP_RS06065 and DP_RS00310.
- ATP + CoA + fa3 => PPi + AMP + fa3coa in the cytosol. FACOAL150(ISO) (EC 6.2.1.3), encoded by DP_RS06760 and DP_RS02765 and DP_RS00425 and DP_RS06065 and DP_RS00310.
- NAD + Dihydrolipoamide <=> NADH + H+ + Lipoamide in the cytosol. Dihydrolipoamide:NAD+ oxidoreductase (EC 1.8.1.4), encoded by DP_RS01510. KEGG R01698.
- NADH + H+ + 8-methyl-trans-non-2-enoyl-ACP => NAD + 8-methyl-nonanoyl-ACP in the cytosol. 8-methyl-trans-non-2-enoyl-ACP:NAD+ oxidoreductase (A-specific) (EC 1.3.1.0), encoded by DP_RS04645 and DP_RS05175.
- Malonyl-acyl-carrierprotein- + 8-methyl-nonanoyl-ACP => CO2 + ACP + 10-methyl-3-oxo-undecanoyl-ACP in the cytosol. 8-methyl-nonanoyl-ACP:malonyl-[acyl-carrier-protein] C-acyltransferase (decarboxylating) (EC 2.3.1.0), encoded by DP_RS14160 and DP_RS09435 and DP_RS09390 and DP_RS12195 and DP_RS14135.
- NADPH + H+ + 10-methyl-3-oxo-undecanoyl-ACP <=> NADP + 10-methyl-3-hydroxy-undecanoyl-ACP in the cytosol. 10-methyl-3-oxo-undecanoyl-ACP:NADP+ oxidoreductase (EC 1.1.1.0), encoded by DP_RS14145 and DP_RS09425 and DP_RS12215.
- H2O + 5-Hydroxyisourate => CO2 + H+ + Allantoin in the cytosol. rxn04133, no gene assigned. KEGG R06064.
- H2O + Acetamide => NH3 + Acetate in the cytosol. Acetamide amidohydrolase (EC 3.5.1.4), encoded by DP_RS07850. KEGG R00321.
- H2O + Cystathionine => NH3 + Pyruvate + Homocysteine in the cytosol. Cystathionine L-homocysteine-lyase (deaminating) (EC 4.4.1.8), encoded by DP_RS14915. KEGG R01285.
- NADH + H+ + trans-Octodec-2-enoyl-ACP => NAD + Octodecanoyl-ACP in the cytosol. trans-Octodec-2-enoyl-ACP:NAD+ oxidoreductase (A-specific) (EC 1.3.1.0), encoded by DP_RS04645 and DP_RS05175.
- H2O + Adenosine 3-5-bisphosphate => Phosphate + AMP in the cytosol. Adenosine 3',5'-bisphosphate 3'-phosphohydrolase (EC 3.1.3.7), no gene assigned. KEGG R00188.
- O2 + 2-Octaprenyl-6-methoxyphenol => H2O + 2-Octaprenyl-6-methoxy-1,4-benzoquinone in the cytosol. 2-octaprenyl-6-methoxyphenol hydroxylase, no gene assigned.
- ATP + H2CO3 + AIR => ADP + Phosphate + H+ + 5'-Phosphoribosyl-4-carboxy-5-aminoimidazole in the cytosol. NCAIR synthetase and NCAIR mutase, no gene assigned.
- O2 + 2 2-Octaprenylphenol => 2 2-Octaprenyl-6-hydroxyphenol in the cytosol. 2-octaprenylphenol hydroxylase, no gene assigned.
- NAD + 4-Hydroxy-benzylalcohol => NADH + H+ + p-Hydroxybenzaldehyde in the cytosol. 4-hydroxy-benzyl-alcohol dehydrogenase, no gene assigned.
- Isopentenyldiphosphate + all-trans-Heptaprenyl diphosphate => PPi + H+ + Farnesylfarnesylgeraniol in the cytosol. rxn12008 (EC 2.5.1.-), no gene assigned. KEGG R05611.
- H2O + S-Ribosylhomocysteine => D-Ribose + Homocysteine in the cytosol. S-(5-deoxy-D-ribos-5-yl)-L-homocysteine homocysteine-lyase (EC 4.4.1.21), no gene assigned.
- H2O + trdox + Peptide-L-methionine <=> trdrd + Peptide-L-methionine (R)-S-oxide in the cytosol. peptide-methionine:thioredoxin-disulfide S-oxidoreductase (EC 1.8.4.12), encoded by DP_RS06190. KEGG R07607.
- H2O2 + trdrd => 2 H2O + trdox in the cytosol. hydrogen peroxide reductase (thioredoxin) (EC 1.11.1.-), encoded by DP_RS04765 and DP_RS04135.
- H+ + 5-Methylthioadenosine + L-Homoserine => H2O + S-Adenosyl-L-methionine in the cytosol. S-Adenosyl-L-methionine hydrolase (EC 3.3.1.2), no gene assigned. KEGG R00175.
- S-Adenosyl-L-methionine + Putrescine => CO2 + 5-Methylthioadenosine + Spermidine in the cytosol. Spermidine synthase, no gene assigned.